One subsystem of F3R08 (sirno/niche_expansion_data), a genome-scale metabolic model of an organism or community that the file does not name: 3 reactions and 3 genes.
The model file names no subsystems; reactions are grouped by the subsystem or pathway that their identifiers have in BiGG, VMH, KEGG or MetaCyc, so a group may be only a fragment of its pathway.

reaction | equation | compartment | EC | gene rule | PMID
Adenylate kinase | CMP + CTP <=> 2 CDP | cytosol | - | SEED_fig_6666666_304738_peg_2617 | -
Adenylate kinase | CTP + DCMP <=> CDP + DCDP | cytosol | - | SEED_fig_6666666_304738_peg_2617 | -
Sulfate adenylyltransferase | ATP + H+ + Sulfate => Adenosine 5'-phosphosulfate + Diphosphate | cytosol | 2.7.7.4 | SEED_fig_6666666_304738_peg_950 and SEED_fig_6666666_304738_peg_951 | -

Subsystem: Nucleotides